One subsystem of Path2Models BMID000000140787, a genome-scale metabolic model of Dyadobacter fermentans (strain ATCC 700827 / DSM 18053 / NS114): 1 reaction and 4 genes.
The model assigns no subsystems; reactions are grouped by the KEGG pathway of their KEGG reaction, so a group may be only a fragment of its pathway. Arrows are two-way because the pipeline did not curate directions.

1. Acetyl-CoA:carbon-dioxide ligase (ADP-forming), EC 6.4.1.2
   H(+) + malonyl-CoA(5-) + ADP + phosphate ⇌ acetyl-CoA(4-) + ATP + bicarbonate  (intracellular)
   Genes: Dfer_3482 or Dfer_4148 or Dfer_4149 or Dfer_5619
   KEGG R00742

Subsystem: Tetracycline biosynthesis